AAA278I18 (celawson87/reverseEcology): genome-scale metabolic model of an organism or community that the file does not name
File AAA278I18.xml in the GitHub repository celawson87/reverseEcology.

The model has 482 reactions, 640 metabolites and 285 genes. Metabolites by compartment: cytosol 600, extracellular 40.
The model file names no subsystems; reactions are grouped by the subsystem or pathway that their identifiers have in BiGG, VMH, KEGG or MetaCyc, so a group may be only a fragment of its pathway.

Subsystems (reactions, genes):
- Reactions with no subsystem: 137, 51
- Transport: 45, 46
- Purine metabolism: 25, 12
- Pyrimidine metabolism: 24, 20
- Glycine, serine and threonine metabolism: 15, 17
- Glycolysis / Gluconeogenesis: 14, 19
- Phenylalanine, tyrosine and tryptophan biosynthesis: 13, 14
- Cysteine and methionine metabolism: 12, 9
- Arginine and proline metabolism: 12, 12
- Fatty acid elongation: 12, 2
- Folate biosynthesis: 11, 6
- Pantothenate and CoA biosynthesis: 10, 10
- Valine, leucine and isoleucine degradation: 9, 4
- Pentose phosphate pathway: 9, 9
- Valine, leucine and isoleucine biosynthesis: 8, 7
- Fatty acid biosynthesis: 8, 5
- Alanine, aspartate and glutamate metabolism: 7, 10
- Nicotinate and nicotinamide metabolism: 7, 8
- Peptidoglycan biosynthesis: 6, 5
- Vitamin B6 metabolism: 6, 5
- Ubiquinone and other terpenoid-quinone biosynthesis: 5, 6
- Citrate cycle (TCA cycle): 5, 3
- Terpenoid backbone biosynthesis: 4, 3
- Fructose and mannose metabolism: 4, 5
- Glycerophospholipid metabolism: 4, 2
- Galactose metabolism: 4, 6
- Porphyrin and chlorophyll metabolism: 4, 4
- Carotenoid biosynthesis: 3, 1
- D-Glutamine and D-glutamate metabolism: 3, 3
- Methane metabolism: 3, 3
- Lysine biosynthesis: 3, 3
- Amino sugar and nucleotide sugar metabolism: 3, 5
- Propanoate metabolism: 3, 1
- Streptomycin biosynthesis: 2, 3
- Thiamine metabolism: 2, 2
- Histidine metabolism: 2, 4
- Pyruvate metabolism: 2, 3
- Inositol phosphate metabolism: 2, 1
- Riboflavin metabolism: 2, 1
- beta-Alanine metabolism: 2, 2
- Glycerolipid metabolism: 2, 4
- Carbon fixation in photosynthetic organisms: 2, 3
- long-chain fatty acid activation: 2, 1
- Fatty Acid Degradation: 2, 2
- aerobic respiration I (cytochrome c): 2, 3
- Tyrosine metabolism: 2, 1
- superpathway of chorismate metabolism: 1, 1
- Butanoate metabolism: 1, 1
- ophiobolin F biosynthesis: 1, 1
- Glutathione metabolism: 1, 4
- Glyoxylate and dicarboxylate metabolism: 1, 1
- Pentose and glucuronate interconversions: 1, 1
- Ascorbate and aldarate metabolism: 1, 1
- ATP biosynthesis: 1, 7
- sedoheptulose bisphosphate bypass: 1, 1
- Nitrogen metabolism: 1, 1
- superpathway of histidine, purine, and pyrimidine biosynthesis: 1, 2
- Lipopolysaccharide biosynthesis: 1, 1
- enterobacterial common antigen biosynthesis: 1, 2
- Carbon fixation pathways in prokaryotes: 1, 2
- (aminomethyl)phosphonate degradation: 1, 1
- acetoin degradation: 1, 1
- D-Alanine metabolism: 1, 1
- Tryptophan metabolism: 1, 1